A KEGG organism pathway
Organism: Streptomyces hygroscopicus subsp. jinggangensis 5008 (Prokaryotes > Bacteria > Actinomycetota > Streptomyces)
Projected from a reference pathway through KEGG orthologs, so not all of it need apply to this organism.

Reactions:
- L-Tyrosine <=> 3-(4-Hydroxyphenyl)pyruvate. L-Tyrosine + 2-Oxoglutarate <=> 3-(4-Hydroxyphenyl)pyruvate + L-Glutamate (R00734, EC 2.6.1.1, 2.6.1.9). Catalysed by aspartate aminotransferase: SHJG_0585, SHJG_5774; histidinol-phosphate aminotransferase: SHJG_5133, SHJG_3318, SHJG_3531.
- Prephenate => 3-(4-Hydroxyphenyl)pyruvate. Prephenate + NAD+ <=> 3-(4-Hydroxyphenyl)pyruvate + CO2 + NADH + H+ (R01728, EC 1.3.1.12). Catalysed by prephenate dehydrogenase: SHJG_3210.

Compounds on the reference map, across all species:
L-Tyrosine; L-Proline; Prephenate; 3-(4-Hydroxyphenyl)pyruvate; Coumermycin A1; Novobiocin; Clorobiocin; 3-Dimethylallyl-4-hydroxyphenylpyruvate; 3-Dimethylallyl-4-hydroxymandelic acid; 3-Dimethylallyl-4-hydroxybenzoate; 3-Dimethylallyl-4-hydroxybenzaldehyde; 3-Dimethylallyl-beta-hydroxy-L-tyrosyl-[pcp]; L-Tyrosyl-[pcp]; beta-Hydroxy-L-tyrosyl-[pcp]; beta-Keto-L-tyrosyl-[pcp]; 2-Hydroxy-beta-keto-L-tyrosyl-[pcp]; 3-Amino-4,7-dihydroxycoumarin; 3-Amino-4,7-dihydroxy-8-chlorocoumarin; L-Prolyl-[pcp]; Chlorobiocic acid; Novclobiocin 105; Novclobiocin 104; Novobiocic acid; Demethyldecarbamoylnovobiocin; Decarbamoylnovobiocin; 3-Methylpyrrole-2,4-dicarboxylic acid; Coumermic acid; Coumermycin D; dTDP-5-dimethyl-L-lyxose; Pyrrole-2-carbonyl-[pcp]; 8-Demethylnovobiocic acid; 5-[[(4,7-Dihydroxy-2-oxo-2H-1-benzopyran-3-yl)amino]carbonyl]-4-methyl-1H-pyrrole-3-carboxylate

The pathway described above: Novobiocin biosynthesis - Streptomyces hygroscopicus subsp. jinggangensis 5008
KEGG pathway shy00401
Class: Metabolism > Biosynthesis of other secondary metabolites

Related pathways:
- Arginine and proline metabolism; Phenylalanine, tyrosine and tryptophan biosynthesis; Polyketide sugar unit biosynthesis
